# Ribosome - Citrobacter sp. Y3
KEGG pathway ciy03010
Organism: Citrobacter sp. Y3 (Prokaryotes > Bacteria > Enterobacteria > Citrobacter)
Derived from the reference map by orthology, which does not show that the pathway is active here.
Only part of this genome's gene assignments is listed here.
Class: Genetic Information Processing > Translation

Genes:
* rplA (HAP28_23585): large subunit ribosomal protein L1 [K02863]
* rplJ (HAP28_23580): large subunit ribosomal protein L10 [K02864]
* rplK (HAP28_23590): large subunit ribosomal protein L11 [K02867]
* rplN (HAP28_02255): large subunit ribosomal protein L14 [K02874]
* rplO (HAP28_02300): large subunit ribosomal protein L15 [K02876]
* rplP (HAP28_02240): large subunit ribosomal protein L16 [K02878]
* rplQ (HAP28_02335): large subunit ribosomal protein L17 [K02879]
* rplR (HAP28_02285): large subunit ribosomal protein L18 [K02881]
* rplT (HAP28_10975): large subunit ribosomal protein L20 [K02887]
* rplU (HAP28_02870): large subunit ribosomal protein L21 [K02888]
* rplV (HAP28_02230): large subunit ribosomal protein L22 [K02890]
* rplW (HAP28_02215): large subunit ribosomal protein L23 [K02892]
* rplX (HAP28_02260): large subunit ribosomal protein L24 [K02895]
* rplY (HAP28_16785): large subunit ribosomal protein L25 [K02897]
* rpmA (HAP28_02875): large subunit ribosomal protein L27 [K02899]
* rpmB (HAP28_00665): large subunit ribosomal protein L28 [K02902]
* rpmC (HAP28_02245): large subunit ribosomal protein L29 [K02904]
* rplC (HAP28_02205): large subunit ribosomal protein L3 [K02906]
* rpmD (HAP28_02295): large subunit ribosomal protein L30 [K02907]
* rpmE (HAP28_23870): large subunit ribosomal protein L31 [K02909]
* rpmF (HAP28_10310): large subunit ribosomal protein L32 [K02911]
* rpmG (HAP28_00670): large subunit ribosomal protein L33 [K02913]
* rpmH (HAP28_25330): large subunit ribosomal protein L34 [K02914]
* rpmI (HAP28_10970): large subunit ribosomal protein L35 [K02916]
* rpmJ (HAP28_02310): large subunit ribosomal protein L36 [K02919]
* rpmJ (HAP28_06960): large subunit ribosomal protein L36 [K02919]
* rplE (HAP28_02265): large subunit ribosomal protein L5 [K02931]
* rplL (HAP28_23575): large subunit ribosomal protein L7/L12 [K02935]
* rplI (HAP28_22295): large subunit ribosomal protein L9 [K02939]
* rpsA (HAP28_09220): small subunit ribosomal protein S1 [K02945]
* rpsK (HAP28_02320): small subunit ribosomal protein S11 [K02948]
* rpsL (HAP28_02165): small subunit ribosomal protein S12 [K02950]
* rpsM (HAP28_02315): small subunit ribosomal protein S13 [K02952]
* rpsN (HAP28_02270): small subunit ribosomal protein S14 [K02954]
* rpsO (HAP28_02985): small subunit ribosomal protein S15 [K02956]
* rpsP (HAP28_19530): small subunit ribosomal protein S16 [K02959]
* rpsQ (HAP28_02250): small subunit ribosomal protein S17 [K02961]
* rpsR (HAP28_22300): small subunit ribosomal protein S18 [K02963]
* rpsS (HAP28_02225): small subunit ribosomal protein S19 [K02965]
* rpsB (HAP28_05810): small subunit ribosomal protein S2 [K02967]
* rpsU (HAP28_03735): small subunit ribosomal protein S21 [K02970]
* rpsC (HAP28_02235): small subunit ribosomal protein S3 [K02982]
* rpsD (HAP28_02325): small subunit ribosomal protein S4 [K02986]
* rpsE (HAP28_02290): small subunit ribosomal protein S5 [K02988]
* rpsF (HAP28_22310): small subunit ribosomal protein S6 [K02990]
* rpsG (HAP28_02170): small subunit ribosomal protein S7 [K02992]
* rpsH (HAP28_02275): small subunit ribosomal protein S8 [K02994]
* rpsI (HAP28_02680): small subunit ribosomal protein S9 [K02996]
